One subsystem of filtered-Reactions.tbl (DriesClose/Validation-PaRMMoSaHN), a genome-scale metabolic model of an organism or community that the file does not name: 5 reactions and 2 genes.

- 2 S-Adenosyl-L-methionine + UroporphyrinogenIII ⇌ H+ + 2 S-Adenosyl-homocysteine + Precorrin 2 in the cytosol. S-Adenosyl-L-methionine:uroporphyrin-III C-methyltransferase (EC 2.1.1.107), encoded by OCPOBL_05740.
- S-Adenosyl-L-methionine + Precorrin 4 ⇌ H+ + S-Adenosyl-homocysteine + Precorrin 5 in the cytosol. S-adenosyl-L-methionine:precorrin-4 C11 methyltransferase (EC 2.1.1.133), encoded by OCPOBL_05635.
- S-Adenosyl-L-methionine + UroporphyrinogenIII ⇌ H+ + S-Adenosyl-homocysteine + Precorrin 1 in the cytosol. S-adenosyl-L-methionine:uroporphyrinogen-III C-methyltransferase (EC 2.1.1.107), encoded by OCPOBL_05740.
- S-Adenosyl-L-methionine + Precorrin 1 ⇌ S-Adenosyl-homocysteine + Precorrin 2 in the cytosol. S-adenosyl-L-methionine:precorrin-1 C-methyltransferase (EC 2.1.1.107), encoded by OCPOBL_05740.
- S-Adenosyl-L-methionine + Cobalt-precorrin 4 → H+ + S-Adenosyl-homocysteine + Cobalt-precorrin 5 in the cytosol. cobalt-precorrin-4 methyltransferase (EC 2.1.1.133), encoded by OCPOBL_05635.

Subsystem: cob(II)yrinate a,c-diamide biosynthesis II (late cobalt incorporation)